Pathway: Biosynthesis of various plant secondary metabolites - Vibrio sp. D3
KEGG pathway vii00999
Organism: Vibrio sp. D3 (Prokaryotes > Bacteria > other Gammaproteobacteria > Vibrio)
The steps and any description are KEGG's general ones. This genome's genes are matched to them by orthology.
Only part of this genome's gene assignments is listed here.
Class: Metabolism > Biosynthesis of other secondary metabolites

Reactions:
- L-Methionine => S-Adenosyl-L-methionine. Orthophosphate + Diphosphate + S-Adenosyl-L-methionine <=> ATP + L-Methionine + H2O (R00177, EC 2.5.1.6). Catalysed by S-adenosylmethionine synthetase: metK (ACHFJ9_20455).
